52022.0 (lanl/friendlyNets): Pyrimidine metabolism
Organism: Allomeiothermus silvanus
63 reactions and 38 genes.
The model file names no subsystems; reactions are grouped by the subsystem or pathway that their identifiers have in BiGG, VMH, KEGG or MetaCyc, so a group may be only a fragment of its pathway.

1. ATP:CMP phosphotransferase, EC 2.7.4.14, 2.7.4.25
   ATP + CMP + H+ <=> ADP + CDP  (cytosol)
   Genes: MBI5812747.1

2. 2'-Deoxycytidine diphosphate:oxidized-thioredoxin 2'-oxidoreductase, EC 1.17.4.1
   CDP + trdrd => H2O + dCDP + trdox  (cytosol)
   Genes: MBI5811523.1 and MBI5811521.1 and MBI5811522.1

3. ATP:dCDP phosphotransferase, EC 2.7.4.6
   dCDP + ATP <=> dCTP + ADP  (cytosol)
   Genes: MBI5812750.1

4. dCTP:cytidine 5'-phosphotransferase, EC 2.7.1.48
   Cytidine + dCTP <=> CMP + H+ + dCDP  (cytosol)
   Genes: MBI5813203.1

5. ATP:dCMP phosphotransferase, EC 2.7.4.14, 2.7.4.25
   dCMP + ATP + H+ <=> ADP + dCDP  (cytosol)
   Genes: MBI5812747.1

6. dCTP:uridine 5'-phosphotransferase, EC 2.7.1.48
   Uridine + dCTP <=> H+ + UMP + dCDP  (cytosol)
   Genes: MBI5813203.1

7. dATP:uridine 5'-phosphotransferase, EC 2.7.1.48
   dATP + Uridine <=> dADP + H+ + UMP  (cytosol)
   Genes: MBI5813203.1

8. Uridine 5'-monophosphate phosphohydrolase, EC 3.1.3.5
   H2O + UMP => Phosphate + Uridine  (cytosol)
   Genes: MBI5812958.1 or MBI5811473.1 or MBI5811291.1

9. dTTP:uridine 5'-phosphotransferase, EC 2.7.1.48
   TTP + Uridine => dTDP + H+ + UMP  (cytosol)
   Genes: MBI5813203.1

10. dGTP:uridine 5'-phosphotransferase, EC 2.7.1.48
   dGTP + Uridine <=> H+ + UMP + dGDP  (cytosol)
   Genes: MBI5813203.1

11. ATP:UMP phosphotransferase, EC 2.7.4.14, 2.7.4.22, 2.7.4.4
   ATP + H+ + UMP <=> ADP + UDP  (cytosol)
   Genes: MBI5812982.1

12. dUTP:uridine 5'-phosphotransferase, EC 2.7.1.48
   Uridine + dUTP <=> H+ + UMP + dUDP  (cytosol)
   Genes: MBI5813203.1

13. ITP:uridine 5'-phosphotransferase, EC 2.7.1.48
   ITP + Uridine <=> H+ + IDP + UMP  (cytosol)
   Genes: MBI5813203.1

14. ITP:cytidine 5'-phosphotransferase, EC 2.7.1.48
   ITP + Cytidine <=> IDP + CMP + H+  (cytosol)
   Genes: MBI5813203.1

15. dUTP:cytidine 5'-phosphotransferase, EC 2.7.1.48
   dUTP + Cytidine <=> dUDP + CMP + H+  (cytosol)
   Genes: MBI5813203.1

16. ATP:dUDP phosphotransferase, EC 2.7.4.6
   ATP + dUDP <=> ADP + dUTP  (cytosol)
   Genes: MBI5812750.1

17. ATP:dUMP phosphotransferase, EC 2.7.4.4, 2.7.4.9
   ATP + H+ + dUMP <=> ADP + dUDP  (cytosol)
   Genes: MBI5811104.1

18. dGTP:cytidine 5'-phosphotransferase, EC 2.7.1.48
   dGTP + Cytidine <=> CMP + H+ + dGDP  (cytosol)
   Genes: MBI5813203.1

19. ATP:dTDP phosphotransferase, EC 2.7.4.6
   ATP + dTDP <=> ADP + TTP  (cytosol)
   Genes: MBI5812750.1

20. dTTP:cytidine 5'-phosphotransferase, EC 2.7.1.48
   TTP + Cytidine => CMP + H+ + dTDP  (cytosol)
   Genes: MBI5813203.1

21. ATP:dTMP phosphotransferase, EC 2.7.4.12, 2.7.4.13, 2.7.4.9
   ATP + H+ + dTMP <=> ADP + dTDP  (cytosol)
   Genes: MBI5811104.1

22. UTP:uridine 5'-phosphotransferase, EC 2.7.1.48
   UTP + Uridine => UDP + H+ + UMP  (cytosol)
   Genes: MBI5813203.1

23. Uridine ribohydrolase, EC 3.2.2.3, 3.2.2.8
   H2O + Uridine <=> Uracil + D-Ribose  (cytosol)
   Genes: MBI5813893.1

24. 5,6-Dihydrouracil:NAD+ oxidoreductase, EC 1.3.1.1
   Hydrouracil + NAD <=> NADH + H+ + Uracil  (cytosol)
   Genes: MBI5813015.1 or MBI5813014.1

25. UMP:diphosphate phospho-alpha-D-ribosyltransferase, EC 2.4.2.9
   Uracil + PRPP => PPi + H+ + UMP  (cytosol)
   Genes: MBI5813930.1 and MBI5811746.1

26. Uridine:phosphate alpha-D-ribosyltransferase, EC 2.4.2.2, 2.4.2.3
   Phosphate + Uridine <=> Uracil + Ribose 1-phosphate  (cytosol)
   Genes: MBI5811066.1

27. deoxyuridine:orthophosphate 2-deoxy-D-ribosyltransferase, EC 2.4.2.1, 2.4.2.23, 2.4.2.3
   Phosphate + Deoxyuridine <=> Uracil + deoxyribose-1-phosphate  (cytosol)
   Genes: MBI5811937.1 or MBI5811178.1

28. Cytidine ribohydrolase, EC 3.2.2.3, 3.2.2.8
   H2O + Cytidine <=> D-Ribose + Cytosine  (cytosol)
   Genes: MBI5813893.1

29. Cytosine aminohydrolase, EC 3.5.4.1
   Cytosine + H2O + H+ => Uracil + NH3  (cytosol)
   Genes: MBI5813011.1 or MBI5811484.1

30. GTP:uridine 5'-phosphotransferase, EC 2.7.1.48
   GTP + Uridine => GDP + H+ + UMP  (cytosol)
   Genes: MBI5813203.1

31. ATP:uridine 5'-phosphotransferase, EC 2.7.1.48
   ATP + Uridine => ADP + H+ + UMP  (cytosol)
   Genes: MBI5813203.1

32. dATP:cytidine 5'-phosphotransferase, EC 2.7.1.48
   dATP + Cytidine <=> CMP + H+ + dADP  (cytosol)
   Genes: MBI5813203.1

33. dCTP aminohydrolase, EC 3.5.4.13
   H2O + H+ + dCTP => NH3 + dUTP  (cytosol)
   Genes: MBI5813249.1

34. NADPH:oxidized-thioredoxin oxidoreductase, EC 1.6.4.5, 1.8.1.9
   NADPH + H+ + trdox <=> NADP + trdrd  (cytosol)
   Genes: MBI5812957.1 or MBI5813793.1 or MBI5812481.1

35. 2'-Deoxyuridine 5'-diphosphate:oxidized-thioredoxin 2'-oxidoreductase, EC 1.17.4.1
   UDP + trdrd => H2O + dUDP + trdox  (cytosol)
   Genes: MBI5811523.1 and MBI5811521.1 and MBI5811522.1

36. ATP:CDP phosphotransferase, EC 2.7.4.6
   ATP + CDP <=> ADP + CTP  (cytosol)
   Genes: MBI5812750.1

37. CTP aminohydrolase, EC 3.5.4.13
   H2O + CTP + H+ => NH3 + UTP  (cytosol)
   Genes: MBI5813249.1

38. Uridine triphosphate pyrophosphohydrolase, EC 3.6.1.19, 3.6.1.8
   UTP + H2O => PPi + 2 H+ + UMP  (cytosol)
   Genes: MBI5812776.1

39. UTP:L-glutamine amido-ligase (ADP-forming), EC 6.3.4.2
   H2O + ATP + L-Glutamine + UTP => ADP + Phosphate + L-Glutamate + CTP + 2 H+  (cytosol)
   Genes: MBI5811408.1 or MBI5811407.1

40. CTP diphosphohydrolase (diphosphate-forming), EC 3.6.1.-, 3.6.1.65, 3.6.1.8
   H2O + CTP => PPi + CMP + 2 H+  (cytosol)
   Genes: MBI5812776.1

41. UTP:ammonia ligase(ADP-forming), EC 6.3.4.2
   ATP + NH3 + UTP => ADP + Phosphate + CTP + 2 H+  (cytosol)
   Genes: MBI5811408.1 or MBI5811407.1

42. UTP:cytidine 5'-phosphotransferase, EC 2.7.1.48
   UTP + Cytidine => UDP + CMP + H+  (cytosol)
   Genes: MBI5813203.1

43. ATP:UDP phosphotransferase, EC 2.7.4.6
   ATP + UDP <=> ADP + UTP  (cytosol)
   Genes: MBI5812750.1

44. ATP:2'-deoxy-5-hydroxymethylcytidine-5'-diphosphate phosphotransferase, EC 2.7.4.6
   2'-Deoxy-5-hydroxymethylcytidine-5'-diphosphate + ATP => 2'-Deoxy-5-hydroxymethylcytidine-5'-triphosphate + ADP  (cytosol)
   Genes: MBI5812750.1

45. 2'-Deoxycytidine 5'-monophosphate phosphohydrolase, EC 3.1.3.-, 3.1.3.5
   H2O + dCMP => Deoxycytidine + Phosphate  (cytosol)
   Genes: MBI5812958.1 or MBI5811473.1 or MBI5811291.1

46. Deoxycytidine aminohydrolase, EC 3.5.4.14, 3.5.4.5
   H2O + H+ + Deoxycytidine => NH3 + Deoxyuridine  (cytosol)
   Genes: MBI5811911.1

47. ATP:deoxyuridine 5'-phosphotransferase, EC 2.7.1.21
   Deoxyuridine + ATP => dUMP + ADP + H+  (cytosol)
   Genes: MBI5813211.1

48. 2'-Deoxyuridine 5'-monophosphate phosphohydrolase, EC 3.1.3.5
   H2O + dUMP => Phosphate + Deoxyuridine  (cytosol)
   Genes: MBI5812958.1 or MBI5811473.1 or MBI5811291.1 or MBI5811473.1

49. 5,10-Methylenetetrahydrofolate:dUMP C-methyltransferase, EC 2.1.1.45
   5-10-Methylenetetrahydrofolate + dUMP => dTMP + Dihydrofolate  (cytosol)
   Genes: MBI5811994.1

50. Thymidylate 5'-phosphohydrolase, EC 3.1.3.35, 3.1.3.5
   dTMP + H2O => Thymidine + Phosphate  (cytosol)
   Genes: MBI5811291.1 or MBI5812958.1 or MBI5811473.1

51. ATP:thymidine 5'-phosphotransferase, EC 2.7.1.21
   ATP + Thymidine => ADP + H+ + dTMP  (cytosol)
   Genes: MBI5813211.1

52. Orotidine-5'-phosphate:diphosphate phospho-alpha-D-ribosyl-transferase, EC 2.4.2.10
   PRPP + Orotate => PPi + H+ + Orotidylic acid  (cytosol)
   Genes: MBI5813707.1

53. orotidine-5'-phosphate carboxy-lyase (UMP-forming), EC 4.1.1.23
   Orotidylic acid + H+ => UMP + CO2  (cytosol)
   Genes: MBI5813706.1

54. (S)-Dihydroorotate amidohydrolase, EC 3.5.2.3
   H2O + S-Dihydroorotate <=> N-Carbamoyl-L-aspartate + H+  (cytosol)
   Genes: MBI5813928.1

55. Cytidine-5'-monophosphate phosphohydrolase, EC 3.1.3.5, 3.1.3.91
   H2O + CMP => Phosphate + Cytidine  (cytosol)
   Genes: MBI5812958.1 or MBI5811291.1 or MBI5811473.1

56. GTP:cytidine 5'-phosphotransferase, EC 2.7.1.-, 2.7.1.48
   GTP + Cytidine => GDP + CMP + H+  (cytosol)
   Genes: MBI5813203.1

57. ATP:cytidine 5'-phosphotransferase, EC 2.7.1.-, 2.7.1.213, 2.7.1.48
   ATP + Cytidine => ADP + CMP + H+  (cytosol)
   Genes: MBI5813203.1

58. Cytidine aminohydrolase, EC 3.5.4.5
   H2O + H+ + Cytidine => NH3 + Uridine  (cytosol)
   Genes: MBI5811911.1

59. 5-Methylcytosine aminohydrolase, EC 3.5.4.1
   5-Methylcytosine + H2O + H+ => Thymine + NH3  (cytosol)
   Genes: MBI5813011.1 or MBI5811484.1

60. hydrogen-carbonate:L-glutamine amido-ligase (ADP-forming, carbamate-phosphorylating), EC 6.3.5.5
   H2O + 2 ATP + L-Glutamine + H2CO3 => 2 ADP + Phosphate + L-Glutamate + 2 H+ + Carbamoylphosphate  (cytosol)
   Genes: MBI5811945.1 and MBI5811255.1

61. Carbamoyl-phosphate:L-aspartate carbamoyltransferase, EC 2.1.3.2
   L-Aspartate + Carbamoylphosphate => Phosphate + H+ + N-Carbamoyl-L-aspartate  (cytosol)
   Genes: MBI5813929.1

62. 5,6-Dihydrouracil amidohydrolase, EC 3.5.2.2
   H2O + Hydrouracil => 3-Ureidopropanoate + H+  (cytosol)
   Genes: MBI5813013.1

63. 5,6-Dihydrothymine amidohydrolase, EC 3.5.2.2
   Dihydrothymine + H2O => 3-Ureidoisobutyrate + H+  (cytosol)
   Genes: MBI5813013.1